AGORA2 Staphylococcus epidermidis NIH08001: Transport, extracellular (part 2 of 2)
Organism: Staphylococcus epidermidis NIH08001
176 reactions and 140 genes.

reaction | equation | compartment | EC | gene rule | PMID
Glycyl-L-glutamate transport via ABC system | ATP [cytosol] + Glycyl-L-glutamate [extracellular space] + H2O [cytosol] → ADP [cytosol] + Glycyl-L-glutamate [cytosol] + H+ [cytosol] + phosphate [cytosol] | several | - | HMPREF1390_RS07810 or HMPREF1390_RS07800 or HMPREF1390_RS07805 or HMPREF1390_RS04510 or HMPREF1390_RS07815 | -
Transport of Glycylleucine by the Apical Pept1 Amino Acid Transporters | Glycylleucine [extracellular space] + H+ [extracellular space] → Glycylleucine [cytosol] + H+ [cytosol] | several | - | HMPREF1390_RS07810 or HMPREF1390_RS07800 or HMPREF1390_RS07805 or HMPREF1390_RS04510 or HMPREF1390_RS07815 | -
Glycyl-L-methionine transport via ABC system | ATP [cytosol] + Glycyl-L-methionine [extracellular space] + H2O [cytosol] → ADP [cytosol] + Glycyl-L-methionine [cytosol] + H+ [cytosol] + phosphate [cytosol] | several | - | HMPREF1390_RS07810 or HMPREF1390_RS07800 or HMPREF1390_RS07805 or HMPREF1390_RS04510 or HMPREF1390_RS07815 | -
Glycyl-L-phenylalanine transport via ABC system | ATP [cytosol] + Glycylphenylalanine [extracellular space] + H2O [cytosol] → ADP [cytosol] + Glycylphenylalanine [cytosol] + H+ [cytosol] + phosphate [cytosol] | several | - | HMPREF1390_RS07810 or HMPREF1390_RS07800 or HMPREF1390_RS07805 or HMPREF1390_RS04510 or HMPREF1390_RS07815 | -
Glycyl-L-proline transport via ABC system | ATP [cytosol] + Glycylproline [extracellular space] + H2O [cytosol] → ADP [cytosol] + Glycylproline [cytosol] + H+ [cytosol] + phosphate [cytosol] | several | - | HMPREF1390_RS07810 or HMPREF1390_RS07800 or HMPREF1390_RS07805 or HMPREF1390_RS04510 or HMPREF1390_RS07815 | -
Glycyl-L-tyrosine transport via ABC system | ATP [cytosol] + Glycyl-L-tyrosine [extracellular space] + H2O [cytosol] → ADP [cytosol] + Glycyl-L-tyrosine [cytosol] + H+ [cytosol] + phosphate [cytosol] | several | - | HMPREF1390_RS07810 or HMPREF1390_RS07800 or HMPREF1390_RS07805 or HMPREF1390_RS04510 or HMPREF1390_RS07815 | -
Glycine Reversible Transport via Proton Symport | Glycine [extracellular space] + H+ [extracellular space] ⇌ Glycine [cytosol] + H+ [cytosol] | several | - | 1155135.3.127_7.peg or 1155135.3.1717_7.peg or 1155135.3.1836_7.peg | -
H2O Transport via Diffusion | H2O [extracellular space] ⇌ H2O [cytosol] | several | - | - | -
Heme transport via ABC system | ATP [cytosol] + H2O [cytosol] + Protoheme [extracellular space] → ADP [cytosol] + H+ [cytosol] + Protoheme [cytosol] + phosphate [cytosol] | several | 3.6.3.41 | HMPREF1390_RS01775 and HMPREF1390_RS01780 and HMPREF1390_RS01785 | -
Mercury (Hg+2) ABC transporter | ATP [cytosol] + H2O [cytosol] + Hg2+ [cytosol] → ADP [cytosol] + H+ [cytosol] + Hg2+ [extracellular space] + phosphate [cytosol] | several | - | HMPREF1390_RS03835 or HMPREF1390_RS03840 or HMPREF1390_RS00515 | -
Transport of L-Histidine by Y+ Transporter | L-histidine [cytosol] ⇌ L-histidine [extracellular space] | several | - | 1155135.3.1941_16.peg | -
Hydroxymethylpyrimidine transport via ABC | 4-Amino-5-hydroxymethyl-2-methylpyrimidine [extracellular space] + ATP [cytosol] + H2O [cytosol] → 4-Amino-5-hydroxymethyl-2-methylpyrimidine [cytosol] + ADP [cytosol] + H+ [cytosol] + phosphate [cytosol] | several | - | 1155135.3.711_29.peg or 1155135.3.712_28.peg | -
L-isoleucine reversible transport via proton symport | H+ [extracellular space] + L-isoleucine [extracellular space] ⇌ H+ [cytosol] + L-isoleucine [cytosol] | several | - | HMPREF1390_RS04465 or HMPREF1390_RS09740 or HMPREF1390_RS06620 | -
Transport of L-Isoleucine  via Sodium Symport | L-isoleucine [extracellular space] + Sodium [extracellular space] → L-isoleucine [cytosol] + Sodium [cytosol] | several | - | 1155135.3.1500_27.peg or 1155135.3.400_27.peg | -
Indole-3-pyruvate decarboxylase | H+ + Indolepyruvate ⇌ CO2 + indol-3-ylacetaldehyde | cytosol | 4.1.1.43, 4.1.1.74 | HMPREF1390_RS03920 | -
Inosine Transport in via Proton Symport, Reversible | H+ [extracellular space] + Inosine [extracellular space] ⇌ H+ [cytosol] + Inosine [cytosol] | several | - | HMPREF1390_RS05645 | -
Lactose transport via PEP:Pyr PTS | Lactose [extracellular space] + Phosphoenolpyruvate [cytosol] → Lactose 6-phosphate [cytosol] + Pyruvate [cytosol] | several | 2.8.3.1 | HMPREF1390_RS01850 or HMPREF1390_RS01855 or HMPREF1390_RS01850 | -
L-leucine reversible transport via proton symport | H+ [extracellular space] + L-leucine [extracellular space] ⇌ H+ [cytosol] + L-leucine [cytosol] | several | - | HMPREF1390_RS06620 or HMPREF1390_RS09740 or HMPREF1390_RS04465 | -
Transport of L-Leucine via Sodium Symport | L-leucine [extracellular space] + Sodium [extracellular space] → L-leucine [cytosol] + Sodium [cytosol] | several | - | 1155135.3.1500_27.peg or 1155135.3.400_27.peg | -
L-lysine transport out via proton antiport (cytoplasm to extracellular) | H+ [extracellular space] + L-lysine [cytosol] → H+ [cytosol] + L-lysine [extracellular space] | several | - | HMPREF1390_RS0111910 | -
L-Lactate Reversible Transport via Proton Symport | H+ [extracellular space] + L-lactate [extracellular space] ⇌ H+ [cytosol] + L-lactate [cytosol] | several | - | EQW00_RS02930 [WP_001831564.1] or HMPREF1390_RS02620 | -
na1[c]/malate symporter | L-malate [extracellular space] + Sodium [extracellular space] ⇌ L-malate [cytosol] + Sodium [cytosol] | several | - | HMPREF1390_RS04300 | -
L-malate reversible transport via proton symport | H+ [extracellular space] + L-malate [extracellular space] ⇌ H+ [cytosol] + L-malate [cytosol] | several | - | HMPREF1390_RS04300 | -
maltose transport via ABC system | ATP [cytosol] + H2O [cytosol] + Maltose [extracellular space] → ADP [cytosol] + H+ [cytosol] + Maltose [cytosol] + phosphate [cytosol] | several | 3.6.3.19 | HMPREF1390_RS09820 | -
maltose transport via PEP:Pyr PTS | Maltose [extracellular space] + Phosphoenolpyruvate [cytosol] → Maltose 6-phosphate [cytosol] + Pyruvate [cytosol] | several | - | unknown genes and HMPREF1390_RS08270 and unknown gene | -
Mannose-6-phosphate transport via phosphate antiport | D-Mannose 6-phosphate [extracellular space] + 2 phosphate [cytosol] → D-Mannose 6-phosphate [cytosol] + 2 phosphate [extracellular space] | several | - | HMPREF1390_RS04665 | -
mannose transport via ABC transporter | ATP [cytosol] + H2O [cytosol] + D-Mannose [extracellular space] → ADP [cytosol] + H+ [cytosol] + D-Mannose [cytosol] + phosphate [cytosol] | several | - | - | -
D-mannose transport via PEP:Pyr PTS | D-Mannose [extracellular space] + Phosphoenolpyruvate [cytosol] → D-Mannose 6-phosphate [cytosol] + Pyruvate [cytosol] | several | - | HMPREF1390_RS03990 and unknown gene and HMPREF1390_RS08270 and HMPREF1390_RS03990 and HMPREF1390_RS03990 | -
L-methionyl-L-alanine transport via ABC system | ATP [cytosol] + H2O [cytosol] + L-methionyl-L-alanine [extracellular space] → ADP [cytosol] + H+ [cytosol] + L-methionyl-L-alanine [cytosol] + phosphate [cytosol] | several | - | HMPREF1390_RS07810 or HMPREF1390_RS07800 or HMPREF1390_RS07805 or HMPREF1390_RS04510 or HMPREF1390_RS07815 | -
D-methionine transport via ABC system | ATP [cytosol] + H2O [cytosol] + D-Methionine [extracellular space] → ADP [cytosol] + H+ [cytosol] + D-Methionine [cytosol] + phosphate [cytosol] | several | - | (HMPREF1390_RS07450 or HMPREF1390_RS05535) and unknown gene and (HMPREF1390_RS07455 or WP_002469437.1 or WP_002456942.1 or HMPREF1390_RS05540) | -
L-methionine S-oxide transport via ABC system | ATP [cytosol] + H2O [cytosol] + L-Methionine Sulfoxide [extracellular space] → ADP [cytosol] + H+ [cytosol] + L-Methionine Sulfoxide [cytosol] + phosphate [cytosol] | several | - | (HMPREF1390_RS05535 or HMPREF1390_RS07450) and unknown gene and (WP_002456942.1 or WP_002469437.1 or HMPREF1390_RS05540 or HMPREF1390_RS07455) | -
L-methionine R-oxide transport via ABC system | ATP [cytosol] + H2O [cytosol] + L-methionine-R-sulfoxide [extracellular space] → ADP [cytosol] + H+ [cytosol] + L-methionine-R-sulfoxide [cytosol] + phosphate [cytosol] | several | - | (HMPREF1390_RS05535 or HMPREF1390_RS07450) and unknown gene and (WP_002456942.1 or WP_002469437.1 or HMPREF1390_RS05540 or HMPREF1390_RS07455) | -
L-methionine transport via ABC system | ATP [cytosol] + H2O [cytosol] + L-methionine [extracellular space] → ADP [cytosol] + H+ [cytosol] + L-methionine [cytosol] + phosphate [cytosol] | several | - | 1155135.3.1271_25.peg or 1155135.3.873_25.peg or 1155135.3.874_24.peg or 1155135.3.875_23.peg | -
L-methionine reversible transport via proton symport | H+ [extracellular space] + L-methionine [extracellular space] ⇌ H+ [cytosol] + L-methionine [cytosol] | several | - | 1155135.3.1931.peg | -
Menaquinone Secretion/ Uptake (Menaquinone 8) | Menaquinone 8 [cytosol] ⇌ Menaquinone 8 [extracellular space] | several | - | - | -
mannitol transport via PEP:Pyr PTS | D-Mannitol [extracellular space] + Phosphoenolpyruvate [cytosol] → D-Mannitol 1-phosphate [cytosol] + Pyruvate [cytosol] | several | - | unknown genes and HMPREF1390_RS08270 and unknown gene | -
manganese transport via ABC system | ATP [cytosol] + H2O [cytosol] + Mn2+ [extracellular space] → ADP [cytosol] + H+ [cytosol] + Mn2+ [cytosol] + phosphate [cytosol] | several | 3.6.3.35 | HMPREF1390_RS06550 and HMPREF1390_RS06545 and HMPREF1390_RS06540 and unknown gene | -
manganese transport in via proton symport | H+ [extracellular space] + Mn2+ [extracellular space] → H+ [cytosol] + Mn2+ [cytosol] | several | - | HMPREF1390_RS08375 | -
Menaquinone 7 secretion | Menaquinone 7 [cytosol] → Menaquinone 7 [extracellular space] | several | - | - | -
Nicotinic acid transport by proton symport reversible | H+ [cytosol] + Nicotinate [cytosol] ⇌ H+ [extracellular space] + Nicotinate [extracellular space] | several | - | - | -
sodium transport out via proton antiport | H+ [extracellular space] + Sodium [cytosol] → H+ [cytosol] + Sodium [extracellular space] | several | - | HMPREF1390_RS03150 or (HMPREF1390_RS06535 or HMPREF1390_RS07890) or ((HMPREF1390_RS02295 or nhaC [WP_001832636.1]) and (HMPREF1390_RS06535 or HMPREF1390_RS07890)) | -
Transport of Ammonium ion | Ammonium [extracellular space] ⇌ Ammonium [cytosol] | several | 3.2.1.18 | - | -
nitrate transport in via nitrite antiport | Nitrite [cytosol] + Nitrate [extracellular space] → Nitrite [extracellular space] + Nitrate [cytosol] | several | - | 1155135.3.1869_15.peg | -
O2 transport in via diffusion | O2 [extracellular space] → O2 [cytosol] | several | - | - | -
Oxalate secretion by diffusion | oxalate(2-) [cytosol] → oxalate(2-) [extracellular space] | several | - | - | -
Lead (Pb+2) ABC transporter | ATP [cytosol] + H2O [cytosol] + Lead [cytosol] → ADP [cytosol] + H+ [cytosol] + Lead [extracellular space] + phosphate [cytosol] | several | - | HMPREF1390_RS03835 or HMPREF1390_RS03840 or HMPREF1390_RS00515 | -
pimelate transport via diffusion, reversible | Pimelate [extracellular space] ⇌ Pimelate [cytosol] | several | - | - | -
phosphate transport via ABC system | ATP [cytosol] + H2O [cytosol] + phosphate [extracellular space] → ADP [cytosol] + H+ [cytosol] + 2 phosphate [cytosol] | several | 3.6.3.27 | HMPREF1390_RS09630 and HMPREF1390_RS09645 and HMPREF1390_RS09640 and HMPREF1390_RS09635 | -
Transport of Orthophosphate | H+ [extracellular space] + phosphate [extracellular space] ⇌ H+ [cytosol] + phosphate [cytosol] | several | 3.2.1.18 | HMPREF1390_RS06665 | -
Pantothenate sodium symporter | Sodium [extracellular space] + (R)-Pantothenate [extracellular space] → Sodium [cytosol] + (R)-Pantothenate [cytosol] | several | - | 1155135.3.2114_1.peg | -
Diphosphate export via proton symport | H+ [cytosol] + Diphosphate [cytosol] → H+ [extracellular space] + Diphosphate [extracellular space] | several | - | HMPREF1390_RS06665 | -
proline transporter | Sodium [extracellular space] + L-proline [extracellular space] ⇌ Sodium [cytosol] + L-proline [cytosol] | several | - | HMPREF1390_RS01505 | -
Putrescine-ABC transport | ATP [cytosol] + H2O [cytosol] + Putrescine [extracellular space] → ADP [cytosol] + H+ [cytosol] + phosphate [cytosol] + Putrescine [cytosol] | several | 3.6.3.31 | HMPREF1390_RS08355 and HMPREF1390_RS08360 and HMPREF1390_RS08350 and unknown genes and HMPREF1390_RS08345 | -
Pyridoxal transport via ECF transporter | ATP [cytosol] + H2O [cytosol] + Pyridoxal [extracellular space] → ADP [cytosol] + H+ [cytosol] + phosphate [cytosol] + Pyridoxal [cytosol] | several | - | - | -
riboflavin transport in via proton symport reversible | H+ [extracellular space] + Riboflavin [extracellular space] ⇌ H+ [cytosol] + Riboflavin [cytosol] | several | - | HMPREF1390_RS10115 | -
Riboflavin Transport (ATP Dependent) | ATP [cytosol] + H2O [cytosol] + Riboflavin [extracellular space] → ADP [cytosol] + H+ [cytosol] + phosphate [cytosol] + Riboflavin [cytosol] | several | - | 1155135.3.322.peg | -
salicin transport via PEP:Pyr PTS | Phosphoenolpyruvate [cytosol] + Salicin [extracellular space] → Pyruvate [cytosol] + Salicin 6-phosphate [cytosol] | several | - | unknown genes and HMPREF1390_RS08270 | -
D sorbitol transport via PEPPyr PTS | Phosphoenolpyruvate [cytosol] + D-glucitol [extracellular space] → Pyruvate [cytosol] + D-Sorbitol 6-phosphate [cytosol] | several | - | HMPREF1390_RS08270 and unknown genes | -
L-serine reversible transport via proton symport | H+ [extracellular space] + L-serine [extracellular space] ⇌ H+ [cytosol] + L-serine [cytosol] | several | - | HMPREF1390_RS03455 or HMPREF1390_RS02880 or WP_001830761.1 or HMPREF1390_RS11075 | -
Siroheme transport via ABC system | ATP [cytosol] + H2O [cytosol] + Siroheme [extracellular space] → ADP [cytosol] + H+ [cytosol] + phosphate [cytosol] + Siroheme [cytosol] | several | - | - | -
sulfate transport in via proton symport | H+ [extracellular space] + sulfate [extracellular space] ⇌ H+ [cytosol] + sulfate [cytosol] | several | - | WP_002455808.1 or HMPREF1390_RS03885 | -
spermidine transport via ABC system | ATP [cytosol] + H2O [cytosol] + Spermidine [extracellular space] → ADP [cytosol] + H+ [cytosol] + phosphate [cytosol] + Spermidine [cytosol] | several | 3.6.3.31 | unknown genes and HMPREF1390_RS08345 and HMPREF1390_RS08360 and HMPREF1390_RS08355 and HMPREF1390_RS08350 | -
succinate transport via proton symport | H+ [extracellular space] + Succinate [extracellular space] ⇌ H+ [cytosol] + Succinate [cytosol] | several | - | - | -
sucrose transport via PEP:Pyr PTS | Phosphoenolpyruvate [cytosol] + Sucrose [extracellular space] → Pyruvate [cytosol] + Sucrose 6-phosphate [cytosol] | several | 2.7.1.69 | HMPREF1390_RS08270 and HMPREF1390_RS02675 and HMPREF1390_RS02675 and unknown gene | -
Thymidine Transport in via Proton Symport Reversible | H+ [extracellular space] + Thymidine [extracellular space] ⇌ H+ [cytosol] + Thymidine [cytosol] | several | - | HMPREF1390_RS05645 | -
thiamine transport via ABC system | ATP [cytosol] + H2O [cytosol] + Thiamin [extracellular space] → ADP [cytosol] + H+ [cytosol] + phosphate [cytosol] + Thiamin [cytosol] | several | - | 1155135.3.1535_23.peg | -
Thiamine Transport in via Proton Antiport | H+ [cytosol] + Thiamin [extracellular space] ⇌ H+ [extracellular space] + Thiamin [cytosol] | several | - | HMPREF1390_RS03800 | -
L-threonine reversible transport via proton symport | H+ [extracellular space] + L-threonine [extracellular space] ⇌ H+ [cytosol] + L-threonine [cytosol] | several | - | - | -
trehalose transport via PEP:Pyr PTS | Phosphoenolpyruvate [cytosol] + Trehalose [extracellular space] → Pyruvate [cytosol] + alpha,alpha-Trehalose 6-phosphate [cytosol] | several | 2.7.1.69 | unknown genes and HMPREF1390_RS08270 and unknown gene | -
uracil transport in via proton symport | H+ [extracellular space] + uracil [extracellular space] → H+ [cytosol] + uracil [cytosol] | several | - | HMPREF1390_RS03800 or (HMPREF1390_RS08735 or EQW00_RS08245 [WP_001830174.1]) | -
Urea Transport via Facilitate Diffusion | Urea [extracellular space] ⇌ Urea [cytosol] | several | - | HMPREF1390_RS02225 | -
Uridine Transport in via Proton Symport Reversible | H+ [extracellular space] + Uridine [extracellular space] ⇌ H+ [cytosol] + Uridine [cytosol] | several | - | HMPREF1390_RS05645 | -
L-valine reversible transport via proton symport | H+ [extracellular space] + L-valine [extracellular space] ⇌ H+ [cytosol] + L-valine [cytosol] | several | - | HMPREF1390_RS04465 or HMPREF1390_RS09740 or HMPREF1390_RS06620 | -
L-Valine Transport in via Sodium Symport | Sodium [extracellular space] + L-valine [extracellular space] → Sodium [cytosol] + L-valine [cytosol] | several | - | 1155135.3.1500_27.peg or 1155135.3.400_27.peg | -
xanthine transport in via proton symport | H+ [extracellular space] + Xanthine [extracellular space] → H+ [cytosol] + Xanthine [cytosol] | several | - | 1155135.3.1300.peg | -
Major Facilitator (Mfs) Tcdb:2.A.18.6.3 | L-glutamate [extracellular space] + Sodium [extracellular space] → L-glutamate [cytosol] + Sodium [cytosol] | several | - | HMPREF1390_RS02520 | -
Y+Lat2 Utilized Transport | L-arginine [extracellular space] + Ornithine [cytosol] ⇌ L-arginine [cytosol] + Ornithine [extracellular space] | several | - | 1155135.3.1511.peg or 1155135.3.1613.peg | -
Major Facilitator(MFS) TCDB:2.A.1.14.6 | Chloride [extracellular space] ⇌ Chloride [cytosol] | several | - | - | -
7-Aminoclonazepam transport, reversible, hypothetical reaction | 7-Aminoclonazepam [extracellular space] ⇌ 7-Aminoclonazepam [cytosol] | several | - | - | -
7-Amino Nitrozepam transport, reversible, hypothetical reaction | 7-Amino Nitrozepam [extracellular space] ⇌ 7-Amino Nitrozepam [cytosol] | several | - | - | -
Chloramphenicol transport, reversible, hypothetical reaction | Chloramphenicol [extracellular space] ⇌ Chloramphenicol [cytosol] | several | - | - | -
Clonazepam transport, reversible, hypothetical reaction | Clonazepam [extracellular space] ⇌ Clonazepam [cytosol] | several | - | - | -
Nitrosochloramphenicol transport, reversible, hypothetical reaction | Nitrosochloramphenicol [extracellular space] ⇌ Nitrosochloramphenicol [cytosol] | several | - | - | -
Nitrazepam transport, reversible, hypothetical reaction | Nitrazepam, Benzalin, Neozepam [extracellular space] ⇌ Nitrazepam, Benzalin, Neozepam [cytosol] | several | - | - | -
Copper transport via ABC system | ATP [cytosol] + Cu2+ [extracellular space] + H2O [cytosol] → ADP [cytosol] + Cu2+ [cytosol] + H+ [cytosol] + phosphate [cytosol] | several | 3.6.3.4 | HMPREF1390_RS00515 or HMPREF1390_RS03840 or HMPREF1390_RS03835 or HMPREF1390_RS03405 | -
Copper export via ATPase | ATP [cytosol] + Cu2+ [cytosol] + H2O [cytosol] → ADP [cytosol] + Cu2+ [extracellular space] + H+ [cytosol] + phosphate [cytosol] | several | 3.6.3, 3.6.3.4 | HMPREF1390_RS03405 or HMPREF1390_RS00515 or HMPREF1390_RS03840 or HMPREF1390_RS03835 | -
magnesium transport via ABC system | ATP [cytosol] + H2O [cytosol] + magnesium [extracellular space] → ADP [cytosol] + H+ [cytosol] + magnesium [cytosol] + phosphate [cytosol] | several | 3.6.3.2 | - | -
magnesium transport in/out via permease (no H+) | magnesium [cytosol] ⇌ magnesium [extracellular space] | several | - | WP_001829287.1 or (HMPREF1390_RS02530 or HMPREF1390_RS02670) | -
D-ribose transport out via ABC system | ATP [cytosol] + H2O [cytosol] + D-ribose [cytosol] → ADP [cytosol] + H+ [cytosol] + phosphate [cytosol] + D-ribose [extracellular space] | several | - | HMPREF1390_RS03250 and unknown genes | -
D-ribose transport via ABC system | ATP [cytosol] + H2O [cytosol] + D-ribose [extracellular space] → ADP [cytosol] + H+ [cytosol] + phosphate [cytosol] + D-ribose [cytosol] | several | 3.6.3.17 | unknown genes and HMPREF1390_RS03250) or HMPREF1390_RS03255 | -